A KEGG organism pathway
Organism: Mycoplasmoides gallisepticum NY01_2001.047-5-1P (Prokaryotes > Bacteria > Mycoplasmatota > Mycoplasmoides)
Genes are placed on KEGG's reference pathway by orthology. The organism may not use every step.

[Reaction sequence 1 (genes listed for only part of it)]
Step 1: D-Fructose 6-phosphate <=> D-Mannose 6-phosphate. D-Mannose 6-phosphate <=> D-Fructose 6-phosphate (R00772, EC 5.3.1.8). Catalysed by mannose-6-phosphate isomerase: manA (HFMG01NYA_5141).
Step 2: D-Mannose 6-phosphate <=> D-Mannose 1-phosphate (R01818, EC 5.4.2.8). Catalysed by phosphomannomutase: cpsG_manB (HFMG01NYA_4511).
Step 3: D-Mannose 1-phosphate <=> GDP-mannose. Reaction R00885. No gene is listed for this step.

[Further reactions]
alpha-D-Glucose 6-phosphate <=> beta-D-Fructose 6-phosphate (R02740, EC 5.3.1.9). Catalysed by glucose-6-phosphate isomerase: pgi (HFMG01NYA_4949).
alpha-D-Glucose 6-phosphate <=> D-Fructose 6-phosphate (R13199, EC 5.3.1.9). Catalysed by glucose-6-phosphate isomerase: pgi.
D-Glucose => alpha-D-Glucose 6-phosphate. Protein N(pi)-phospho-L-histidine + D-Glucose <=> Protein histidine + alpha-D-Glucose 6-phosphate (R02738, EC 2.7.1.199). Catalysed by glucose PTS system EIICBA or EIICB component: ptsG_1 (HFMG01NYA_0997).

This pathway is Amino sugar and nucleotide sugar metabolism - Mycoplasmoides gallisepticum NY01_2001.047-5-1P.
KEGG pathway mgt00520
Class: Metabolism > Glycan biosynthesis and metabolism
